Metabolic pathways - Aureispira anguillae (part 1 of 6)
KEGG pathway aup01100
Organism: Aureispira anguillae (Prokaryotes > Bacteria > Bacteroidota > Aureispira)
Derived from the reference map by orthology, which does not show that the pathway is active here.
Only part of this genome's gene assignments is listed here.
Class: Pathway map

[Fatty acid biosynthesis, elongation (module M00083, complete in this genome)]
1. Acetyl-[acyl-carrier protein] + Malonyl-[acyl-carrier protein] <=> Acetoacetyl-[acp]. Acetyl-[acyl-carrier protein] + Malonyl-[acyl-carrier protein] <=> Acetoacetyl-[acp] + CO2 + Acyl-carrier protein (R04355, EC 2.3.1.179, 2.3.1.41). Catalysed by 3-oxoacyl-[acyl-carrier-protein] synthase I: AsAng_0047390, AsAng_0064140, AsAng_0064190, AsAng_0064220; 3-oxoacyl-[acyl-carrier-protein] synthase II: AsAng_0052370.
2. Acetoacetyl-[acp] <=> (3R)-3-Hydroxybutanoyl-[acyl-carrier protein]. (3R)-3-Hydroxybutanoyl-[acyl-carrier protein] + NADP+ <=> Acetoacetyl-[acp] + NADPH + H+ (R04533, EC 1.1.1.100). Catalysed by 3-oxoacyl-[acyl-carrier protein] reductase: AsAng_0023020, AsAng_0057540, AsAng_0064130.
3. (3R)-3-Hydroxybutanoyl-[acyl-carrier protein] <=> But-2-enoyl-[acyl-carrier protein]. (3R)-3-Hydroxybutanoyl-[acyl-carrier protein] <=> But-2-enoyl-[acyl-carrier protein] + H2O (R04428, EC 4.2.1.59). Catalysed by UDP-3-O-[3-hydroxymyristoyl] N-acetylglucosamine deacetylase / 3-hydroxyacyl-[acyl-carrier-protein] dehydratase: AsAng_0032300.
4. But-2-enoyl-[acyl-carrier protein] <=> Butyryl-[acp]. Butyryl-[acp] + NAD+ <=> But-2-enoyl-[acyl-carrier protein] + NADH + H+ (R04429, EC 1.3.1.9). Catalysed by enoyl-[acyl-carrier protein] reductase I: AsAng_0040540. Alternatively: Butyryl-[acp] + NADP+ <=> But-2-enoyl-[acyl-carrier protein] + NADPH + H+ (R04430, EC 1.3.1.10). Catalysed by enoyl-[acyl-carrier protein] reductase I: AsAng_0040540.
5. Butyryl-[acp] + Malonyl-[acyl-carrier protein] <=> 3-Oxohexanoyl-[acp]. Butyryl-[acp] + Malonyl-[acyl-carrier protein] <=> 3-Oxohexanoyl-[acp] + CO2 + Acyl-carrier protein (R04952, EC 2.3.1.179, 2.3.1.41). Catalysed by 3-oxoacyl-[acyl-carrier-protein] synthase I: AsAng_0047390, AsAng_0064140, AsAng_0064190, AsAng_0064220; 3-oxoacyl-[acyl-carrier-protein] synthase II: AsAng_0052370.
6. 3-Oxohexanoyl-[acp] <=> (3R)-3-Hydroxyhexanoyl-[acyl-carrier protein]. (3R)-3-Hydroxyhexanoyl-[acyl-carrier protein] + NADP+ <=> 3-Oxohexanoyl-[acp] + NADPH + H+ (R04953, EC 1.1.1.100). Catalysed by 3-oxoacyl-[acyl-carrier protein] reductase: AsAng_0023020, AsAng_0057540, AsAng_0064130.
7. (3R)-3-Hydroxyhexanoyl-[acyl-carrier protein] <=> trans-Hex-2-enoyl-[acp]. (3R)-3-Hydroxyhexanoyl-[acyl-carrier protein] <=> trans-Hex-2-enoyl-[acp] + H2O (R04954, EC 4.2.1.59). Catalysed by UDP-3-O-[3-hydroxymyristoyl] N-acetylglucosamine deacetylase / 3-hydroxyacyl-[acyl-carrier-protein] dehydratase: AsAng_0032300.
8. trans-Hex-2-enoyl-[acp] <=> Hexanoyl-[acp]. Hexanoyl-[acp] + NAD+ <=> trans-Hex-2-enoyl-[acp] + NADH + H+ (R04955, EC 1.3.1.9). Catalysed by enoyl-[acyl-carrier protein] reductase I: AsAng_0040540. Alternatively: Hexanoyl-[acp] + NADP+ <=> trans-Hex-2-enoyl-[acp] + NADPH + H+ (R04956, EC 1.3.1.10). Catalysed by enoyl-[acyl-carrier protein] reductase I: AsAng_0040540.
9. Hexanoyl-[acp] + Malonyl-[acyl-carrier protein] <=> 3-Oxooctanoyl-[acp]. Hexanoyl-[acp] + Malonyl-[acyl-carrier protein] <=> 3-Oxooctanoyl-[acp] + CO2 + Acyl-carrier protein (R04957, EC 2.3.1.179, 2.3.1.41). Catalysed by 3-oxoacyl-[acyl-carrier-protein] synthase I: AsAng_0047390, AsAng_0064140, AsAng_0064190, AsAng_0064220; 3-oxoacyl-[acyl-carrier-protein] synthase II: AsAng_0052370.
10. 3-Oxooctanoyl-[acp] <=> (3R)-3-Hydroxyoctanoyl-[acyl-carrier protein]. (3R)-3-Hydroxyoctanoyl-[acyl-carrier protein] + NADP+ <=> 3-Oxooctanoyl-[acp] + NADPH + H+ (R04536, EC 1.1.1.100). Catalysed by 3-oxoacyl-[acyl-carrier protein] reductase: AsAng_0023020, AsAng_0057540, AsAng_0064130.
11. (3R)-3-Hydroxyoctanoyl-[acyl-carrier protein] <=> trans-Oct-2-enoyl-[acp]. (3R)-3-Hydroxyoctanoyl-[acyl-carrier protein] <=> trans-Oct-2-enoyl-[acp] + H2O (R04537, EC 4.2.1.59). Catalysed by UDP-3-O-[3-hydroxymyristoyl] N-acetylglucosamine deacetylase / 3-hydroxyacyl-[acyl-carrier-protein] dehydratase: AsAng_0032300.
12. trans-Oct-2-enoyl-[acp] <=> Octanoyl-[acp]. Octanoyl-[acp] + NAD+ <=> trans-Oct-2-enoyl-[acp] + NADH + H+ (R04958, EC 1.3.1.9). Catalysed by enoyl-[acyl-carrier protein] reductase I: AsAng_0040540. Alternatively: Octanoyl-[acp] + NADP+ <=> trans-Oct-2-enoyl-[acp] + NADPH + H+ (R04959, EC 1.3.1.10). Catalysed by enoyl-[acyl-carrier protein] reductase I: AsAng_0040540.
13. Octanoyl-[acp] + Malonyl-[acyl-carrier protein] <=> 3-Oxodecanoyl-[acp]. Octanoyl-[acp] + Malonyl-[acyl-carrier protein] <=> 3-Oxodecanoyl-[acp] + CO2 + Acyl-carrier protein (R04960, EC 2.3.1.179, 2.3.1.41). Catalysed by 3-oxoacyl-[acyl-carrier-protein] synthase I: AsAng_0047390, AsAng_0064140, AsAng_0064190, AsAng_0064220; 3-oxoacyl-[acyl-carrier-protein] synthase II: AsAng_0052370.
14. 3-Oxodecanoyl-[acp] <=> (3R)-3-Hydroxydecanoyl-[acyl-carrier protein]. (3R)-3-Hydroxydecanoyl-[acyl-carrier protein] + NADP+ <=> 3-Oxodecanoyl-[acp] + NADPH (R04534, EC 1.1.1.100). Catalysed by 3-oxoacyl-[acyl-carrier protein] reductase: AsAng_0023020, AsAng_0057540, AsAng_0064130.
15. (3R)-3-Hydroxydecanoyl-[acyl-carrier protein] <=> trans-Dec-2-enoyl-[acp]. (3R)-3-Hydroxydecanoyl-[acyl-carrier protein] <=> trans-Dec-2-enoyl-[acp] + H2O (R04535, EC 4.2.1.59). Catalysed by UDP-3-O-[3-hydroxymyristoyl] N-acetylglucosamine deacetylase / 3-hydroxyacyl-[acyl-carrier-protein] dehydratase: AsAng_0032300.
16. trans-Dec-2-enoyl-[acp] <=> Decanoyl-[acp]. Decanoyl-[acp] + NAD+ <=> trans-Dec-2-enoyl-[acp] + NADH + H+ (R04961, EC 1.3.1.9). Catalysed by enoyl-[acyl-carrier protein] reductase I: AsAng_0040540. Alternatively: Decanoyl-[acp] + NADP+ <=> trans-Dec-2-enoyl-[acp] + NADPH + H+ (R04962, EC 1.3.1.10). Catalysed by enoyl-[acyl-carrier protein] reductase I: AsAng_0040540.
17. Decanoyl-[acp] + Malonyl-[acyl-carrier protein] <=> 3-Oxododecanoyl-[acp]. Decanoyl-[acp] + Malonyl-[acyl-carrier protein] <=> 3-Oxododecanoyl-[acp] + CO2 + Acyl-carrier protein (R04963, EC 2.3.1.179, 2.3.1.41). Catalysed by 3-oxoacyl-[acyl-carrier-protein] synthase I: AsAng_0047390, AsAng_0064140, AsAng_0064190, AsAng_0064220; 3-oxoacyl-[acyl-carrier-protein] synthase II: AsAng_0052370.
18. 3-Oxododecanoyl-[acp] <=> (3R)-3-Hydroxydodecanoyl-[acyl-carrier protein]. (3R)-3-Hydroxydodecanoyl-[acyl-carrier protein] + NADP+ <=> 3-Oxododecanoyl-[acp] + NADPH + H+ (R04964, EC 1.1.1.100). Catalysed by 3-oxoacyl-[acyl-carrier protein] reductase: AsAng_0023020, AsAng_0057540, AsAng_0064130.
19. (3R)-3-Hydroxydodecanoyl-[acyl-carrier protein] <=> trans-Dodec-2-enoyl-[acp]. (3R)-3-Hydroxydodecanoyl-[acyl-carrier protein] <=> trans-Dodec-2-enoyl-[acp] + H2O (R04965, EC 4.2.1.59). Catalysed by UDP-3-O-[3-hydroxymyristoyl] N-acetylglucosamine deacetylase / 3-hydroxyacyl-[acyl-carrier-protein] dehydratase: AsAng_0032300.
20. trans-Dodec-2-enoyl-[acp] <=> Dodecanoyl-[acyl-carrier protein]. Dodecanoyl-[acyl-carrier protein] + NAD+ <=> trans-Dodec-2-enoyl-[acp] + NADH + H+ (R04724, EC 1.3.1.9). Catalysed by enoyl-[acyl-carrier protein] reductase I: AsAng_0040540. Alternatively: Dodecanoyl-[acyl-carrier protein] + NADP+ <=> trans-Dodec-2-enoyl-[acp] + NADPH + H+ (R04725, EC 1.3.1.10). Catalysed by enoyl-[acyl-carrier protein] reductase I: AsAng_0040540.
21. Dodecanoyl-[acyl-carrier protein] + Malonyl-[acyl-carrier protein] <=> 3-Oxotetradecanoyl-[acp]. Dodecanoyl-[acyl-carrier protein] + Malonyl-[acyl-carrier protein] <=> 3-Oxotetradecanoyl-[acp] + CO2 + Acyl-carrier protein (R04726, EC 2.3.1.179, 2.3.1.41). Catalysed by 3-oxoacyl-[acyl-carrier-protein] synthase I: AsAng_0047390, AsAng_0064140, AsAng_0064190, AsAng_0064220; 3-oxoacyl-[acyl-carrier-protein] synthase II: AsAng_0052370.
22. 3-Oxotetradecanoyl-[acp] <=> (3R)-3-Hydroxytetradecanoyl-[acyl-carrier protein]. (3R)-3-Hydroxytetradecanoyl-[acyl-carrier protein] + NADP+ <=> 3-Oxotetradecanoyl-[acp] + NADPH + H+ (R04566, EC 1.1.1.100). Catalysed by 3-oxoacyl-[acyl-carrier protein] reductase: AsAng_0023020, AsAng_0057540, AsAng_0064130.
23. (3R)-3-Hydroxytetradecanoyl-[acyl-carrier protein] <=> trans-Tetradec-2-enoyl-[acp]. (3R)-3-Hydroxytetradecanoyl-[acyl-carrier protein] <=> trans-Tetradec-2-enoyl-[acp] + H2O (R04568, EC 4.2.1.59). Catalysed by UDP-3-O-[3-hydroxymyristoyl] N-acetylglucosamine deacetylase / 3-hydroxyacyl-[acyl-carrier-protein] dehydratase: AsAng_0032300.
24. trans-Tetradec-2-enoyl-[acp] <=> Tetradecanoyl-[acp]. Tetradecanoyl-[acp] + NAD+ <=> trans-Tetradec-2-enoyl-[acp] + NADH + H+ (R04966, EC 1.3.1.9). Catalysed by enoyl-[acyl-carrier protein] reductase I: AsAng_0040540. Alternatively: Tetradecanoyl-[acp] + NADP+ <=> trans-Tetradec-2-enoyl-[acp] + NADPH + H+ (R04967, EC 1.3.1.10). Catalysed by enoyl-[acyl-carrier protein] reductase I: AsAng_0040540.
25. Tetradecanoyl-[acp] + Malonyl-[acyl-carrier protein] <=> 3-Oxohexadecanoyl-[acp]. Tetradecanoyl-[acp] + Malonyl-[acyl-carrier protein] <=> 3-Oxohexadecanoyl-[acp] + CO2 + Acyl-carrier protein (R04968, EC 2.3.1.179, 2.3.1.41). Catalysed by 3-oxoacyl-[acyl-carrier-protein] synthase I: AsAng_0047390, AsAng_0064140, AsAng_0064190, AsAng_0064220; 3-oxoacyl-[acyl-carrier-protein] synthase II: AsAng_0052370.
26. 3-Oxohexadecanoyl-[acp] <=> (3R)-3-Hydroxypalmitoyl-[acyl-carrier protein]. (3R)-3-Hydroxypalmitoyl-[acyl-carrier protein] + NADP+ <=> 3-Oxohexadecanoyl-[acp] + NADPH + H+ (R04543, EC 1.1.1.100). Catalysed by 3-oxoacyl-[acyl-carrier protein] reductase: AsAng_0023020, AsAng_0057540, AsAng_0064130.
27. (3R)-3-Hydroxypalmitoyl-[acyl-carrier protein] <=> trans-Hexadec-2-enoyl-[acp]. (3R)-3-Hydroxypalmitoyl-[acyl-carrier protein] <=> trans-Hexadec-2-enoyl-[acp] + H2O (R04544, EC 4.2.1.59). Catalysed by UDP-3-O-[3-hydroxymyristoyl] N-acetylglucosamine deacetylase / 3-hydroxyacyl-[acyl-carrier-protein] dehydratase: AsAng_0032300.
28. trans-Hexadec-2-enoyl-[acp] <=> Hexadecanoyl-[acp]. Hexadecanoyl-[acp] + NAD+ <=> trans-Hexadec-2-enoyl-[acp] + NADH + H+ (R04969, EC 1.3.1.9). Catalysed by enoyl-[acyl-carrier protein] reductase I: AsAng_0040540. Alternatively: Hexadecanoyl-[acp] + NADP+ <=> trans-Hexadec-2-enoyl-[acp] + NADPH + H+ (R04970, EC 1.3.1.10). Catalysed by enoyl-[acyl-carrier protein] reductase I: AsAng_0040540.

[beta-Oxidation (module M00087, complete in this genome)]
1. Palmitoyl-CoA <=> trans-Hexadec-2-enoyl-CoA. Palmitoyl-CoA + FAD <=> trans-Hexadec-2-enoyl-CoA + FADH2 (R01279, EC 1.3.3.6). Catalysed by acyl-CoA oxidase: AsAng_0011030.
2. trans-Hexadec-2-enoyl-CoA <=> (S)-3-Hydroxyhexadecanoyl-CoA. (S)-3-Hydroxyhexadecanoyl-CoA <=> trans-Hexadec-2-enoyl-CoA + H2O (R04738, EC 4.2.1.17). Catalysed by 3-hydroxyacyl-CoA dehydrogenase / enoyl-CoA hydratase / 3-hydroxybutyryl-CoA epimerase: AsAng_0025250.
3. (S)-3-Hydroxyhexadecanoyl-CoA <=> 3-Oxopalmitoyl-CoA. (S)-3-Hydroxyhexadecanoyl-CoA + NAD+ <=> 3-Oxopalmitoyl-CoA + NADH + H+ (R04737, EC 1.1.1.35). Catalysed by 3-hydroxyacyl-CoA dehydrogenase / enoyl-CoA hydratase / 3-hydroxybutyryl-CoA epimerase: AsAng_0025250; 3-hydroxyacyl-CoA dehydrogenase: AsAng_0007000.
4. 3-Oxopalmitoyl-CoA <=> Tetradecanoyl-CoA + Acetyl-CoA. Tetradecanoyl-CoA + Acetyl-CoA <=> CoA + 3-Oxopalmitoyl-CoA (R03991, EC 2.3.1.16). Catalysed by acetyl-CoA acyltransferase: AsAng_0007020.
5. Tetradecanoyl-CoA <=> trans-Tetradec-2-enoyl-CoA. Tetradecanoyl-CoA + FAD <=> trans-Tetradec-2-enoyl-CoA + FADH2 (R03990, EC 1.3.3.6). Catalysed by acyl-CoA oxidase: AsAng_0011030.
6. trans-Tetradec-2-enoyl-CoA <=> (S)-3-Hydroxytetradecanoyl-CoA. (S)-3-Hydroxytetradecanoyl-CoA <=> trans-Tetradec-2-enoyl-CoA + H2O (R04740, EC 4.2.1.17). Catalysed by 3-hydroxyacyl-CoA dehydrogenase / enoyl-CoA hydratase / 3-hydroxybutyryl-CoA epimerase: AsAng_0025250.
7. (S)-3-Hydroxytetradecanoyl-CoA <=> 3-Oxotetradecanoyl-CoA. (S)-3-Hydroxytetradecanoyl-CoA + NAD+ <=> 3-Oxotetradecanoyl-CoA + NADH (R04739, EC 1.1.1.35). Catalysed by 3-hydroxyacyl-CoA dehydrogenase / enoyl-CoA hydratase / 3-hydroxybutyryl-CoA epimerase: AsAng_0025250; 3-hydroxyacyl-CoA dehydrogenase: AsAng_0007000.
8. 3-Oxotetradecanoyl-CoA <=> Lauroyl-CoA + Acetyl-CoA. Lauroyl-CoA + Acetyl-CoA <=> CoA + 3-Oxotetradecanoyl-CoA (R03858, EC 2.3.1.16). Catalysed by acetyl-CoA acyltransferase: AsAng_0007020.
9. Lauroyl-CoA <=> 2-trans-Dodecenoyl-CoA. Lauroyl-CoA + FAD <=> 2-trans-Dodecenoyl-CoA + FADH2 (R03857, EC 1.3.3.6). Catalysed by acyl-CoA oxidase: AsAng_0011030.
10. 2-trans-Dodecenoyl-CoA <=> (S)-3-Hydroxydodecanoyl-CoA. (S)-3-Hydroxydodecanoyl-CoA <=> 2-trans-Dodecenoyl-CoA + H2O (R04170, EC 4.2.1.17). Catalysed by 3-hydroxyacyl-CoA dehydrogenase / enoyl-CoA hydratase / 3-hydroxybutyryl-CoA epimerase: AsAng_0025250.
11. (S)-3-Hydroxydodecanoyl-CoA <=> 3-Oxododecanoyl-CoA. (S)-3-Hydroxydodecanoyl-CoA + NAD+ <=> 3-Oxododecanoyl-CoA + NADH + H+ (R04741, EC 1.1.1.35). Catalysed by 3-hydroxyacyl-CoA dehydrogenase / enoyl-CoA hydratase / 3-hydroxybutyryl-CoA epimerase: AsAng_0025250; 3-hydroxyacyl-CoA dehydrogenase: AsAng_0007000.
12. 3-Oxododecanoyl-CoA <=> Decanoyl-CoA + Acetyl-CoA. Decanoyl-CoA + Acetyl-CoA <=> CoA + 3-Oxododecanoyl-CoA (R04742, EC 2.3.1.16). Catalysed by acetyl-CoA acyltransferase: AsAng_0007020.
13. Decanoyl-CoA <=> trans-Dec-2-enoyl-CoA. Decanoyl-CoA + FAD <=> trans-Dec-2-enoyl-CoA + FADH2 (R04754, EC 1.3.3.6). Catalysed by acyl-CoA oxidase: AsAng_0011030.
14. trans-Dec-2-enoyl-CoA <=> (S)-Hydroxydecanoyl-CoA. (S)-Hydroxydecanoyl-CoA <=> trans-Dec-2-enoyl-CoA + H2O (R04744, EC 4.2.1.17). Catalysed by 3-hydroxyacyl-CoA dehydrogenase / enoyl-CoA hydratase / 3-hydroxybutyryl-CoA epimerase: AsAng_0025250.
15. (S)-Hydroxydecanoyl-CoA <=> 3-Oxodecanoyl-CoA. (S)-Hydroxydecanoyl-CoA + NAD+ <=> 3-Oxodecanoyl-CoA + NADH + H+ (R04743, EC 1.1.1.35). Catalysed by 3-hydroxyacyl-CoA dehydrogenase: AsAng_0007000.
16. 3-Oxodecanoyl-CoA <=> Octanoyl-CoA + Acetyl-CoA. Octanoyl-CoA + Acetyl-CoA <=> CoA + 3-Oxodecanoyl-CoA (R03778, EC 2.3.1.16). Catalysed by acetyl-CoA acyltransferase: AsAng_0007020.
17. Octanoyl-CoA <=> trans-Oct-2-enoyl-CoA. Octanoyl-CoA + FAD <=> trans-Oct-2-enoyl-CoA + FADH2 (R03777, EC 1.3.3.6). Catalysed by acyl-CoA oxidase: AsAng_0011030.
18. trans-Oct-2-enoyl-CoA <=> (S)-3-Hydroxyoctanoyl-CoA. (S)-3-Hydroxyoctanoyl-CoA <=> trans-Oct-2-enoyl-CoA + H2O (R04746, EC 4.2.1.17). Catalysed by 3-hydroxyacyl-CoA dehydrogenase / enoyl-CoA hydratase / 3-hydroxybutyryl-CoA epimerase: AsAng_0025250.
19. (S)-3-Hydroxyoctanoyl-CoA <=> 3-Oxooctanoyl-CoA. (S)-3-Hydroxyoctanoyl-CoA + NAD+ <=> 3-Oxooctanoyl-CoA + NADH + H+ (R04745, EC 1.1.1.35). Catalysed by 3-hydroxyacyl-CoA dehydrogenase / enoyl-CoA hydratase / 3-hydroxybutyryl-CoA epimerase: AsAng_0025250; 3-hydroxyacyl-CoA dehydrogenase: AsAng_0007000.
20. 3-Oxooctanoyl-CoA <=> Hexanoyl-CoA + Acetyl-CoA. Hexanoyl-CoA + Acetyl-CoA <=> CoA + 3-Oxooctanoyl-CoA (R04747, EC 2.3.1.16). Catalysed by acetyl-CoA acyltransferase: AsAng_0007020.
21. Hexanoyl-CoA <=> trans-Hex-2-enoyl-CoA. Hexanoyl-CoA + FAD <=> trans-Hex-2-enoyl-CoA + FADH2 (R04751, EC 1.3.3.6). Catalysed by acyl-CoA oxidase: AsAng_0011030.
22. trans-Hex-2-enoyl-CoA <=> (S)-Hydroxyhexanoyl-CoA. (S)-Hydroxyhexanoyl-CoA <=> trans-Hex-2-enoyl-CoA + H2O (R04749, EC 4.2.1.17). Catalysed by 3-hydroxyacyl-CoA dehydrogenase / enoyl-CoA hydratase / 3-hydroxybutyryl-CoA epimerase: AsAng_0025250.
23. (S)-Hydroxyhexanoyl-CoA <=> 3-Oxohexanoyl-CoA. (S)-Hydroxyhexanoyl-CoA + NAD+ <=> 3-Oxohexanoyl-CoA + NADH + H+ (R04748, EC 1.1.1.35). Catalysed by 3-hydroxyacyl-CoA dehydrogenase / enoyl-CoA hydratase / 3-hydroxybutyryl-CoA epimerase: AsAng_0025250; 3-hydroxyacyl-CoA dehydrogenase: AsAng_0007000.
24. 3-Oxohexanoyl-CoA <=> Butanoyl-CoA + Acetyl-CoA. Acetyl-CoA + Butanoyl-CoA <=> CoA + 3-Oxohexanoyl-CoA (R01177, EC 2.3.1.16, 2.3.1.9). Catalysed by acetyl-CoA C-acetyltransferase: AsAng_0010930, AsAng_0025230; acetyl-CoA acyltransferase: AsAng_0007020.
25. Butanoyl-CoA <=> Crotonoyl-CoA. Butanoyl-CoA + FAD <=> FADH2 + Crotonoyl-CoA (R01175, EC 1.3.3.6). Catalysed by acyl-CoA oxidase: AsAng_0011030.
26. Crotonoyl-CoA <=> (S)-3-Hydroxybutanoyl-CoA. (S)-3-Hydroxybutanoyl-CoA <=> Crotonoyl-CoA + H2O (R03026, EC 4.2.1.150, 4.2.1.17). Catalysed by short-chain-enoyl-CoA hydratase: AsAng_0042740; 3-hydroxyacyl-CoA dehydrogenase / enoyl-CoA hydratase / 3-hydroxybutyryl-CoA epimerase: AsAng_0025250.
27. (S)-3-Hydroxybutanoyl-CoA <=> Acetoacetyl-CoA. (S)-3-Hydroxybutanoyl-CoA + NAD+ <=> Acetoacetyl-CoA + NADH + H+ (R01975, EC 1.1.1.35). Catalysed by 3-hydroxyacyl-CoA dehydrogenase / enoyl-CoA hydratase / 3-hydroxybutyryl-CoA epimerase: AsAng_0025250; 3-hydroxyacyl-CoA dehydrogenase: AsAng_0007000.
28. Acetoacetyl-CoA <=> Acetyl-CoA. 2 Acetyl-CoA <=> CoA + Acetoacetyl-CoA (R00238, EC 2.3.1.16, 2.3.1.9). Catalysed by acetyl-CoA C-acetyltransferase: AsAng_0010930, AsAng_0025230; acetyl-CoA acyltransferase: AsAng_0007020.

[Valine/isoleucine biosynthesis, pyruvate => valine / 2-oxobutanoate => isoleucine (module M00019, complete in this genome)]
1. Pyruvate <=> (S)-2-Acetolactate. (S)-2-Acetolactate + CO2 <=> 2 Pyruvate (R00226, EC 2.2.1.6). Catalysed by acetolactate synthase I/II/III large subunit: AsAng_0026520; acetolactate synthase I/III small subunit: AsAng_0026510.
2. (S)-2-Acetolactate <=> 3-Hydroxy-3-methyl-2-oxobutanoic acid (R05071, EC 1.1.1.86). Catalysed by ketol-acid reductoisomerase: AsAng_0026500.
3. 3-Hydroxy-3-methyl-2-oxobutanoic acid => (R)-2,3-Dihydroxy-3-methylbutanoate. (R)-2,3-Dihydroxy-3-methylbutanoate + NADP+ <=> 3-Hydroxy-3-methyl-2-oxobutanoic acid + NADPH + H+ (R04440, EC 1.1.1.86). Catalysed by ketol-acid reductoisomerase: AsAng_0026500.
  Alternative to steps 2-3: (S)-2-Acetolactate => (R)-2,3-Dihydroxy-3-methylbutanoate. (R)-2,3-Dihydroxy-3-methylbutanoate + NADP+ <=> (S)-2-Acetolactate + NADPH + H+ (R04439, EC 1.1.1.86). Catalysed by ketol-acid reductoisomerase: AsAng_0026500.
4. (R)-2,3-Dihydroxy-3-methylbutanoate <=> 3-Methyl-2-oxobutanoic acid. (R)-2,3-Dihydroxy-3-methylbutanoate <=> 3-Methyl-2-oxobutanoic acid + H2O (R04441, EC 4.2.1.9). Catalysed by dihydroxy-acid dehydratase: AsAng_0026530.
5. 3-Methyl-2-oxobutanoic acid <=> L-Valine. L-Valine + 2-Oxoglutarate <=> 3-Methyl-2-oxobutanoic acid + L-Glutamate (R01214, EC 2.6.1.42). Catalysed by branched-chain amino acid aminotransferase: AsAng_0013410.
6. New starting compound: 2-Oxobutanoate <=> (S)-2-Aceto-2-hydroxybutanoate. Pyruvate + 2-Oxobutanoate <=> (S)-2-Aceto-2-hydroxybutanoate + CO2 (R08648, EC 2.2.1.6). Catalysed by acetolactate synthase I/II/III large subunit: AsAng_0026520; acetolactate synthase I/III small subunit: AsAng_0026510.
7. (S)-2-Aceto-2-hydroxybutanoate <=> (R)-3-Hydroxy-3-methyl-2-oxopentanoate (R05069, EC 1.1.1.86). Catalysed by ketol-acid reductoisomerase: AsAng_0026500.
8. (R)-3-Hydroxy-3-methyl-2-oxopentanoate => (R)-2,3-Dihydroxy-3-methylpentanoate. (R)-2,3-Dihydroxy-3-methylpentanoate + NADP+ <=> (R)-3-Hydroxy-3-methyl-2-oxopentanoate + NADPH + H+ (R05068, EC 1.1.1.86). Catalysed by ketol-acid reductoisomerase: AsAng_0026500.
9. (R)-2,3-Dihydroxy-3-methylpentanoate <=> (S)-3-Methyl-2-oxopentanoic acid. (R)-2,3-Dihydroxy-3-methylpentanoate <=> (S)-3-Methyl-2-oxopentanoic acid + H2O (R05070, EC 4.2.1.9). Catalysed by dihydroxy-acid dehydratase: AsAng_0026530.
10. (S)-3-Methyl-2-oxopentanoic acid <=> L-Isoleucine. L-Isoleucine + 2-Oxoglutarate <=> (S)-3-Methyl-2-oxopentanoic acid + L-Glutamate (R02199, EC 2.6.1.42). Catalysed by branched-chain amino acid aminotransferase: AsAng_0013410.

[Histidine biosynthesis, PRPP => histidine (module M00026, complete in this genome)]
1. 5-Phospho-alpha-D-ribose 1-diphosphate <=> 1-(5-Phospho-D-ribosyl)-ATP. 1-(5-Phospho-D-ribosyl)-ATP + Diphosphate <=> ATP + 5-Phospho-alpha-D-ribose 1-diphosphate (R01071, EC 2.4.2.17). Catalysed by ATP phosphoribosyltransferase: AsAng_0025550.
2. 1-(5-Phospho-D-ribosyl)-ATP <=> Phosphoribosyl-AMP. 1-(5-Phospho-D-ribosyl)-ATP + H2O <=> Phosphoribosyl-AMP + Diphosphate (R04035, EC 3.6.1.31). Catalysed by phosphoribosyl-AMP cyclohydrolase / phosphoribosyl-ATP pyrophosphohydrolase: AsAng_0025480.
3. Phosphoribosyl-AMP <=> 5-(5-Phospho-D-ribosylaminoformimino)-1-(5-phosphoribosyl)-imidazole-4-carboxamide. Phosphoribosyl-AMP + H2O <=> 5-(5-Phospho-D-ribosylaminoformimino)-1-(5-phosphoribosyl)-imidazole-4-carboxamide (R04037, EC 3.5.4.19). Catalysed by phosphoribosyl-AMP cyclohydrolase / phosphoribosyl-ATP pyrophosphohydrolase: AsAng_0025480.
4. 5-(5-Phospho-D-ribosylaminoformimino)-1-(5-phosphoribosyl)-imidazole-4-carboxamide <=> N-(5'-Phospho-D-1'-ribulosylformimino)-5-amino-1-(5''-phospho-D-ribosyl)-4-imidazolecarboxamide (R04640, EC 5.3.1.16). Catalysed by phosphoribosylformimino-5-aminoimidazole carboxamide ribotide isomerase: AsAng_0025500.
5. N-(5'-Phospho-D-1'-ribulosylformimino)-5-amino-1-(5''-phospho-D-ribosyl)-4-imidazolecarboxamide <=> D-erythro-1-(Imidazol-4-yl)glycerol 3-phosphate. N-(5'-Phospho-D-1'-ribulosylformimino)-5-amino-1-(5''-phospho-D-ribosyl)-4-imidazolecarboxamide + L-Glutamine <=> D-erythro-1-(Imidazol-4-yl)glycerol 3-phosphate + 1-(5'-Phosphoribosyl)-5-amino-4-imidazolecarboxamide + L-Glutamate (R04558, EC 4.3.2.10). Catalysed by imidazole glycerol-phosphate synthase subunit HisF: AsAng_0025490; imidazole glycerol-phosphate synthase subunit HisH: AsAng_0025510.
6. D-erythro-1-(Imidazol-4-yl)glycerol 3-phosphate <=> 3-(Imidazol-4-yl)-2-oxopropyl phosphate. D-erythro-1-(Imidazol-4-yl)glycerol 3-phosphate <=> 3-(Imidazol-4-yl)-2-oxopropyl phosphate + H2O (R03457, EC 4.2.1.19). Catalysed by imidazoleglycerol-phosphate dehydratase / histidinol-phosphatase: AsAng_0025520.
7. 3-(Imidazol-4-yl)-2-oxopropyl phosphate <=> L-Histidinol phosphate. L-Histidinol phosphate + 2-Oxoglutarate <=> 3-(Imidazol-4-yl)-2-oxopropyl phosphate + L-Glutamate (R03243, EC 2.6.1.9). Catalysed by histidinol-phosphate aminotransferase: AsAng_0025530.
8. L-Histidinol phosphate <=> L-Histidinol. L-Histidinol phosphate + H2O <=> L-Histidinol + Orthophosphate (R03013, EC 3.1.3.15). Catalysed by imidazoleglycerol-phosphate dehydratase / histidinol-phosphatase: AsAng_0025520.
9. L-Histidinol <=> L-Histidinal. L-Histidinol + NAD+ <=> L-Histidinal + NADH + H+ (R03012, EC 1.1.1.23). Catalysed by histidinol dehydrogenase: AsAng_0025540.
10. L-Histidinal <=> L-Histidine. L-Histidinal + H2O + NAD+ <=> L-Histidine + NADH + H+ (R01163, EC 1.1.1.23). Catalysed by histidinol dehydrogenase: AsAng_0025540.

[Glycolysis (Embden-Meyerhof pathway), glucose => pyruvate (module M00001, complete in this genome)]
1. alpha-D-Glucose <=> alpha-D-Glucose 6-phosphate. ATP + alpha-D-Glucose <=> ADP + alpha-D-Glucose 6-phosphate (R01786, EC 2.7.1.2). Catalysed by glucokinase: AsAng_0024140.
2. alpha-D-Glucose 6-phosphate <=> D-Fructose 6-phosphate (R13199, EC 5.3.1.9). Catalysed by glucose/mannose-6-phosphate isomerase: AsAng_0007560.
3. D-Fructose 6-phosphate <=> D-Fructose 1,6-bisphosphate. ATP + D-Fructose 6-phosphate <=> ADP + D-Fructose 1,6-bisphosphate (R00756, EC 2.7.1.11). Catalysed by 6-phosphofructokinase 1: AsAng_0042990.
4. D-Fructose 1,6-bisphosphate <=> Glycerone phosphate + D-Glyceraldehyde 3-phosphate (R01068, EC 4.1.2.13). Catalysed by fructose-bisphosphate aldolase, class I: AsAng_0028420.
5. Glycerone phosphate <=> D-Glyceraldehyde 3-phosphate. D-Glyceraldehyde 3-phosphate <=> Glycerone phosphate (R01015, EC 5.3.1.1). Catalysed by triosephosphate isomerase (TIM): AsAng_0039640.
6. D-Glyceraldehyde 3-phosphate <=> 3-Phospho-D-glyceroyl phosphate. D-Glyceraldehyde 3-phosphate + Orthophosphate + NAD+ <=> 3-Phospho-D-glyceroyl phosphate + NADH + H+ (R01061, EC 1.2.1.12). Catalysed by glyceraldehyde 3-phosphate dehydrogenase (phosphorylating): AsAng_0029280, AsAng_0029870.
7. 3-Phospho-D-glyceroyl phosphate <=> 3-Phospho-D-glycerate. ATP + 3-Phospho-D-glycerate <=> ADP + 3-Phospho-D-glyceroyl phosphate (R01512, EC 2.7.2.3). Catalysed by phosphoglycerate kinase: AsAng_0036050.
8. 3-Phospho-D-glycerate <=> 2-Phospho-D-glycerate. 2-Phospho-D-glycerate <=> 3-Phospho-D-glycerate (R01518, EC 5.4.2.12). Catalysed by 2,3-bisphosphoglycerate-independent phosphoglycerate mutase: AsAng_0032200.
9. 2-Phospho-D-glycerate <=> Phosphoenolpyruvate. 2-Phospho-D-glycerate <=> Phosphoenolpyruvate + H2O (R00658, EC 4.2.1.11). Catalysed by enolase 1/2/3: AsAng_0063130.
10. Phosphoenolpyruvate <=> Pyruvate. ATP + Pyruvate <=> ADP + Phosphoenolpyruvate (R00200, EC 2.7.1.40). Catalysed by pyruvate kinase: AsAng_0054660.

[Cobalamin biosynthesis, cobyrinate a,c-diamide => cobalamin (module M00122, complete in this genome)]
1. Cob(II)yrinate a,c diamide <=> Adenosyl cobyrinate a,c diamide. 2 ATP + 2 Cob(II)yrinate a,c diamide + [Reduced NADPH---hemoprotein reductase] <=> 2 Triphosphate + 2 Adenosyl cobyrinate a,c diamide + [Oxidized NADPH---hemoprotein reductase] (R12184, EC 2.5.1.17). Catalysed by cob(I)alamin adenosyltransferase: AsAng_0017110, AsAng_0019050.
2. Adenosyl cobyrinate a,c diamide <=> Adenosyl cobyrinate hexaamide. Adenosyl cobyrinate a,c diamide + 4 L-Glutamine + 4 ATP + 4 H2O <=> Adenosyl cobyrinate hexaamide + 4 L-Glutamate + 4 Orthophosphate + 4 ADP (R05225, EC 6.3.5.10). Catalysed by adenosylcobyric acid synthase: AsAng_0018970.
3. Adenosyl cobyrinate hexaamide <=> Adenosyl cobinamide. ATP + Adenosyl cobyrinate hexaamide + (R)-1-Aminopropan-2-ol <=> ADP + Orthophosphate + Adenosyl cobinamide (R07302, EC 6.3.1.10). Catalysed by adenosylcobinamide-phosphate synthase: AsAng_0018950.
4. Adenosyl cobinamide <=> Adenosyl cobinamide phosphate. Adenosyl cobinamide + ATP <=> Adenosyl cobinamide phosphate + ADP (R05221, EC 2.7.1.156). Catalysed by adenosylcobinamide kinase / adenosylcobinamide-phosphate guanylyltransferase: AsAng_0019070. Alternatively: Adenosyl cobinamide + GTP <=> Adenosyl cobinamide phosphate + GDP (R06558, EC 2.7.1.156). Catalysed by adenosylcobinamide kinase / adenosylcobinamide-phosphate guanylyltransferase: AsAng_0019070.
  Alternative to steps 3-4: Adenosyl cobyrinate hexaamide <=> Adenosyl cobinamide phosphate. Adenosyl cobyrinate hexaamide + D-1-Aminopropan-2-ol O-phosphate + ATP <=> Adenosyl cobinamide phosphate + ADP + Orthophosphate (R06529, EC 6.3.1.10). Catalysed by adenosylcobinamide-phosphate synthase: AsAng_0018950.
5. Adenosyl cobinamide phosphate <=> Adenosine-GDP-cobinamide. Adenosyl cobinamide phosphate + GTP <=> Adenosine-GDP-cobinamide + Diphosphate (R05222, EC 2.7.7.62). Catalysed by adenosylcobinamide kinase / adenosylcobinamide-phosphate guanylyltransferase: AsAng_0019070.
6. New starting compound: Dimethylbenzimidazole <=> N1-(5-Phospho-alpha-D-ribosyl)-5,6-dimethylbenzimidazole. Nicotinate D-ribonucleotide + Dimethylbenzimidazole <=> Nicotinate + N1-(5-Phospho-alpha-D-ribosyl)-5,6-dimethylbenzimidazole + H+ (R04148, EC 2.4.2.21). Catalysed by nicotinate-nucleotide--dimethylbenzimidazole phosphoribosyltransferase: AsAng_0018980.
7. N1-(5-Phospho-alpha-D-ribosyl)-5,6-dimethylbenzimidazole <=> alpha-Ribazole. N1-(5-Phospho-alpha-D-ribosyl)-5,6-dimethylbenzimidazole + H2O <=> alpha-Ribazole + Orthophosphate (R04594, EC 3.1.3.73). Catalysed by alpha-ribazole phosphatase: AsAng_0019010.
8. Adenosine-GDP-cobinamide + alpha-Ribazole <=> Cobamide coenzyme. Cobamide coenzyme + GMP <=> Adenosine-GDP-cobinamide + alpha-Ribazole (R05223, EC 2.7.8.26). Catalysed by adenosylcobinamide-GDP ribazoletransferase: AsAng_0018990.

[Deoxyribonucleotide biosynthesis, ADP/GDP/CDP/UDP => dATP/dGTP/dCTP/dUTP (module M00053, complete in this genome)]
1. ADP <=> dADP. dADP + Thioredoxin disulfide + H2O <=> Thioredoxin + ADP (R02017, EC 1.17.4.1). Catalysed by ribonucleoside-diphosphate reductase alpha chain: AsAng_0023520; ribonucleoside-diphosphate reductase beta chain: AsAng_0023510.
2. dADP <=> dATP. ATP + dADP <=> ADP + dATP (R01137, EC 2.7.4.6). Catalysed by nucleoside-diphosphate kinase: AsAng_0008800.
3. New starting compound: GDP <=> dGDP. dGDP + Thioredoxin disulfide + H2O <=> GDP + Thioredoxin (R02019, EC 1.17.4.1). Catalysed by ribonucleoside-diphosphate reductase alpha chain: AsAng_0023520; ribonucleoside-diphosphate reductase beta chain: AsAng_0023510.
4. dGDP <=> dGTP. ATP + dGDP <=> ADP + dGTP (R01857, EC 2.7.4.6). Catalysed by nucleoside-diphosphate kinase: AsAng_0008800.
5. New starting compound: CDP <=> dCDP. dCDP + Thioredoxin disulfide + H2O <=> Thioredoxin + CDP (R02024, EC 1.17.4.1). Catalysed by ribonucleoside-diphosphate reductase alpha chain: AsAng_0023520; ribonucleoside-diphosphate reductase beta chain: AsAng_0023510.
6. dCDP <=> dCTP. ATP + dCDP <=> ADP + dCTP (R02326, EC 2.7.4.6). Catalysed by nucleoside-diphosphate kinase: AsAng_0008800.
7. New starting compound: UDP <=> dUDP. dUDP + Thioredoxin disulfide + H2O <=> Thioredoxin + UDP (R02018, EC 1.17.4.1). Catalysed by ribonucleoside-diphosphate reductase alpha chain: AsAng_0023520; ribonucleoside-diphosphate reductase beta chain: AsAng_0023510.
8. dUDP <=> dUTP. ATP + dUDP <=> ADP + dUTP (R02331, EC 2.7.4.6). Catalysed by nucleoside-diphosphate kinase: AsAng_0008800.

[Gluconeogenesis, oxaloacetate => fructose-6P (module M00003, complete in this genome)]
1. Oxaloacetate <=> Phosphoenolpyruvate. ATP + Oxaloacetate <=> ADP + Phosphoenolpyruvate + CO2 (R00341, EC 4.1.1.49). Catalysed by phosphoenolpyruvate carboxykinase (ATP): AsAng_0004760.
2. Phosphoenolpyruvate <=> 2-Phospho-D-glycerate. Reaction R00658 (AsAng_0063130), as in step 9 of module M00001.
3. 2-Phospho-D-glycerate <=> 3-Phospho-D-glycerate. Reaction R01518 (AsAng_0032200), as in step 8 of module M00001.
4. 3-Phospho-D-glycerate <=> 3-Phospho-D-glyceroyl phosphate. Reaction R01512 (AsAng_0036050), as in step 7 of module M00001.
5. 3-Phospho-D-glyceroyl phosphate <=> D-Glyceraldehyde 3-phosphate. Reaction R01061 (AsAng_0029280, AsAng_0029870), as in step 6 of module M00001.
6. D-Glyceraldehyde 3-phosphate <=> Glycerone phosphate. Reaction R01015 (AsAng_0039640), as in step 5 of module M00001.
7. Glycerone phosphate + D-Glyceraldehyde 3-phosphate <=> D-Fructose 1,6-bisphosphate. Reaction R01068 (AsAng_0028420), as in step 4 of module M00001.
